SRR9221955.asm1 (Gibbons-Lab/2021_microbiome_course_data): Cell Wall/Membrane/Envelope Metabolism
Organism: an organism or community that the file does not name
3 reactions and 3 genes.
The model file names no subsystems; reactions are grouped by the subsystem or pathway that their identifiers have in BiGG, VMH, KEGG or MetaCyc, so a group may be only a fragment of its pathway.

- N-Acetyl-D-glucosamine 1-phosphate + UTP + H+ → Diphosphate + UDP-N-acetyl-D-glucosamine in the cytosol. UDP-N-acetylglucosamine diphosphorylase, encoded by k79_70_69.
- Phosphoenolpyruvate + UDP-N-acetyl-D-glucosamine → Phosphate + UDP-N-acetyl-3-O-(1-carboxyvinyl)-D-glucosamine in the cytosol. UDP-N-acetylglucosamine 1-carboxyvinyltransferase, encoded by k79_118_19.
- Undecaprenyl-diphospho-N-acetylmuramoyl-L-alanyl-gamma-D-glutamyl-L-lysyl-D-alanyl-D-alanine + UDP-N-acetyl-D-glucosamine ⇌ Undecaprenyl-diphospho-N-acetylmuramoyl-(N-acetylglucosamine)-L-alanyl-gamma-D-glutamyl-L-lysyl-D-alanyl-D-alanine + UDP + H+ in the cytosol. UDP-N-acetylglucosamine-N-acetylmuramyl-(pentapeptide)pyrophosphoryl-undecaprenol N-acetylglucosamine transferase, encoded by k79_56_5.